De Novo Triacylglycerol Biosynthesis TG(18:1(11Z)/16:1(9Z)/24:1(15Z)) (SMP0021801, PW022676)

Organism: Homo sapiens
Category: Metabolite Pathway / Metabolic

Reactions
1. NADH + Dihydroxyacetone phosphate + Hydrogen Ion => NAD + Glycerol 3-phosphate; catalysed by Glycerol-3-phosphate dehydrogenase [NAD(+)], cytoplasmic (GPD1)
2. Glycerol 3-phosphate + cis-Vaccenoyl-CoA => Coenzyme A + LPA(18:1(11Z)/0:0); catalysed by Glycerol-3-phosphate acyltransferase 1, mitochondrial (GPAM)
3. Palmitoleyl-CoA + LPA(18:1(11Z)/0:0) => Coenzyme A + PA(18:1(11Z)/16:1(9Z)); catalysed by 1-acyl-sn-glycerol-3-phosphate acyltransferase alpha (AGPAT1)
4. Water + PA(18:1(11Z)/16:1(9Z)) => DG(18:1(11Z)/16:1(9Z)/0:0) + Phosphate; catalysed by Phosphatidate phosphatase LPIN1 (LPIN1)
5. Nervonoyl-CoA + DG(18:1(11Z)/16:1(9Z)/0:0) => Coenzyme A + TG(18:1(11Z)/16:1(9Z)/24:1(15Z)); catalysed by Diacylglycerol O-acyltransferase 1 (DGAT1)

Linked pathways
Glycolysis via Dihydroxyacetone phosphate

Proteins
Glycerol-3-phosphate acyltransferase 1, mitochondrial (GPAM, Q9HCL2); Glycerol-3-phosphate dehydrogenase [NAD(+)], cytoplasmic (GPD1, P21695); 1-acyl-sn-glycerol-3-phosphate acyltransferase alpha (AGPAT1, Q99943); Diacylglycerol O-acyltransferase 1 (DGAT1, O75907); Phosphatidate phosphatase LPIN1 (LPIN1, Q14693)

Metabolites
Coenzyme A; DG(18:1(11Z)/16:1(9Z)/0:0); Dihydroxyacetone phosphate; Glycerol 3-phosphate; Hydrogen Ion; LPA(18:1(11Z)/0:0); NAD; NADH; Nervonoyl-CoA; PA(18:1(11Z)/16:1(9Z)); Palmitoleyl-CoA; Phosphate; TG(18:1(11Z)/16:1(9Z)/24:1(15Z)); Water; cis-Vaccenoyl-CoA

Summary
A triglyceride (TG, triacylglycerol, TAG, or triacylglyceride) is an ester derived from glycerol and three fatty acids. Triglycerides are the main constituents of body fat in humans and other animals, as well as vegetable fat. They are also present in the blood to enable the bidirectional transference of adipose fat and blood glucose from the liver, and are a major component of human skin oils. (Wikipedia) De novo biosynthesis of triglycerides is also known as the phosphatidic acid pathway, and it is mainly associated with the liver and adipose tissue. All membrane-localized enzymes are coloured dark green in the image. First, dihydroxyacetone phosphate (or glycerone phosphate) from glycolysis is used by the cytosolic enzyme glycerol-3-phosphate dehydrogenase [NAD(+)] to synthesize sn-glycerol 3-phosphate. Second, the mitochondrial outer membrane enzyme glycerol-3-phosphate acyltransferase esterifies an acyl-group to the sn-1 position of sn-glycerol 3-phosphate to form 1-acyl-sn-glycerol 3-phosphate (lysophosphatidic acid or LPA). The next three steps are localized to the endoplasmic reticulum membrane. The enzyme 1-acyl-sn-glycerol-3-phosphate acyltransferase converts LPA into phosphatidic acid (1,2-diacyl-sn-glycerol 3-phosphate) by esterifying an acyl-group to the sn-2 position of the glycerol backbone. Next, magnesium-dependent phosphatidate phosphatase catalyzes the conversion of phosphatidic acid into diacylglycerol. Last, the enzyme diacylglycerol O-acyltransferase synthesizes triacylglycerol from diacylglycerol and a fatty acyl-CoA.

References
PMID 18238778, PMID 21873652, PMID 16214399, PMID 8944226, PMID 24549054, PMID 7772607, PMID 14702039, PMID 17974005